KBase model GCF_000014225.1: Phenylalanine metabolism
Organism: Paraglaciecola sp. T6c
5 reactions and 10 genes.
The model file names no subsystems; reactions are grouped by the subsystem or pathway that their identifiers have in BiGG, VMH, KEGG or MetaCyc, so a group may be only a fragment of its pathway.

reaction | equation | compartment | EC | gene rule | PMID
rxn01843_c0: 2-phenylacetamide amidohydrolase | H2O + H+ + 2-Phenylacetamide <=> NH3 + PACT | cytosol | 3.5.1.4 | PATL_RS20280 | -
rxn01315_c0: L-Phenylalanine,tetrahydrobiopterin:oxygen oxidoreductase (4-hydroxylating) | O2 + L-Phenylalanine + Tetrahydrobiopterin => H2O + L-Tyrosine + Dihydrobiopterin | cytosol | 1.14.16.1 | PATL_RS15370 | -
rxn04750_c0: (S)-3-hydroxyacyl-CoA:NAD+ oxidoreductase | NAD + 4 H+ + (3S)-3-Hydroxyadipyl-CoA <=> NADH + 3-Oxoadipyl-CoA | cytosol | 1.1.1.157, 1.1.1.35 | PATL_RS08505 and PATL_RS04845 and PATL_RS01035 and PATL_RS09770 | -
rxn00493_c0: L-Phenylalanine:2-oxoglutarate aminotransferase | 2-Oxoglutarate + L-Phenylalanine <=> L-Glutamate + Phenylpyruvate | cytosol | 2.6.1.1, 2.6.1.5, 2.6.1.57 | PATL_RS20590 or PATL_RS14720 | -
rxn00999_c0: Phenylpyruvate:oxygen oxidoreductase (hydroxylating,decarboxylating) | O2 + Phenylpyruvate => CO2 + 2-Hydroxyphenylacetate | cytosol | 1.13.11.27 | PATL_RS05745 and PATL_RS15360 | -

Genes: PATL_RS20280, PATL_RS05745, PATL_RS15360, PATL_RS15370, PATL_RS08505, PATL_RS04845, PATL_RS01035, PATL_RS09770, PATL_RS20590, PATL_RS14720